AGORA 1.03 Porphyromonas somerae DSM 23386, a genome-scale metabolic model of Porphyromonas somerae DSM 23386: subsystems with one or two reactions

- 4-hydroxybenzoate + H+ ⇌ CO2 + Phenol in the cytosol. 4 hydroxybenzoate carboxy lyase phenol forming, encoded by g.29662.CDS.1800.
- 4-nitrophenyl phosphate(2-) + H2O → H+ + phosphate + 4-Hydroxynitrobenzene, p-Nitrophenol in the cytosol. 4-Nitrophenyl phosphate phosphohydrolase, encoded by g.29662.CDS.655 or g.29662.CDS.181.
Subsystem: Aminobenzoate degradation

- 4-Aminobutanal + H2O + NAD+ → 4-Aminobutanoate + 2 H+ + NADH in the cytosol. Aminobutyraldehyde Dehydrogenase (EC 1.2.1.-, 1.2.1.19, 1.2.1.3), encoded by g.29662.CDS.343.
- L-aspartate(1-) + H+ → beta-alanine + CO2 in the cytosol. Aspartate 1-Decarboxylase (EC 4.1.1.11, 4.1.1.15), encoded by 1122975.3.peg.1511.
Subsystem: beta-Alanine metabolism

- 2 Acetyl-CoA ⇌ Acetoacetyl-CoA + CoA in the cytosol. Acetyl Coenzyme A C-Acetyltransferase (EC 2.3.1.9), no gene assigned.
- H2O + L-tryptophan → Indole + Ammonium + pyruvate in the cytosol. Tryptophanase (L-tryptophan) irreversible, encoded by g.29662.CDS.1550.
Subsystem: Tryptophan metabolism

- L-cysteinylglycine + H2O → L-cysteine + Glycine in the cytosol. Alanyl Aminopeptidase (Cys-Gly) (EC 3.4.11.1, 3.4.11.2, 3.4.11.23), encoded by g.29662.CDS.1295 or (g.29662.CDS.1058 or g.29662.CDS.1820).
- L-cysteinylglycine + L-glutamate(1-) → Reduced glutathione + H2O in the cytosol. Gamma-glutamyltransferase, encoded by unknown gene.
Subsystem: Glutathione metabolism

- Arabinotriose + 2 H2O → 3 L-arabinose in the extracellular space. arabinotriose arabinosidase, encoded by g.29662.CDS.823.
- H2O + Sucrose → D-Fructose + D-glucose in the cytosol. sucrose hydrolyzing enzyme (EC 2.4.1.10, 2.4.1.4, 2.4.1.9), encoded by g.29662.CDS.1147.
Subsystem: Plant polysaccharide degradation

- 3 O2 + 2 Protoporphyrinogen IX → 6 H2O + 2 Protoporphyrin in the cytosol. protoporphyrin hydrolase, encoded by g.29662.CDS.1400.
- Fe2+ + Protoporphyrin → 2 H+ + Protoheme in the cytosol. Ferrochelatase, Cytosol, encoded by g.29662.CDS.1389.
Subsystem: Heme synthesis

- dTTP + D-Glucose 1-phosphate + H+ → dTDP-glucose(2-) + Diphosphate in the cytosol. Glucose-1-Phosphate Thymidylyltransferase (EC 2.7.7.24), encoded by g.29662.CDS.1215.
- dTDP-glucose(2-) → dTDP-4-dehydro-6-deoxy-alpha-D-glucose(2-) + H2O in the cytosol. DTDPglucose 4, 6-Dehydratase (EC 4.2.1.46), encoded by g.29662.CDS.1623.
Subsystem: Nucleotide sugar metabolism

- D-Galactarate → 5-Dehydro-4-deoxy-D-glucarate + H2O in the cytosol. galactarate dehydratase (EC 4.2.1.42), encoded by g.29662.CDS.1623.
Subsystem: Ascorbate and aldarate metabolism

- ATP + L-glutamate(1-) + tRNA (Glu) → AMP + L-Glutamyl-tRNA(Glu) + Diphosphate in the cytosol. Glutamyl-tRNA synthetase (EC 6.1.1, 6.1.1.17, 6.1.1.24), encoded by g.29662.CDS.1846.
Subsystem: tRNA Charging

- GTP + H2O → 7,8-dihydroneopterin 3-triphosphate(4-) + Formate + H+ in the cytosol. GTP Cyclohydrolase I (EC 3.5.4.16), encoded by 1122975.3.peg.107.
Subsystem: Tetrahydrobiopterin metabolism

- CO2 + H2O ⇌ H+ + Bicarbonate in the cytosol. Carboxylic Acid Dissociation, no gene assigned.
- H2O + triphosphate(5-) → H+ + phosphate + Diphosphate in the cytosol. Inorganic Triphosphatase (EC 3.6.1.25), no gene assigned.
Subsystem: Miscellaneous

- H2O + Diphosphate → H+ + 2 phosphate in the cytosol. Inorganic Diphosphatase (EC 3.6.1.1), no gene assigned.
Subsystem: Oxidative phosphorylation

- 2 H+ + 2 superoxide → Hydrogen peroxide + O2 in the cytosol. Superoxide Dismutase (EC 1.15.1.1), encoded by g.29662.CDS.863.
- Hydrogen peroxide + Reduced thioredoxin → 2 H2O + Oxidized thioredoxin in the cytosol. hydrogen peroxide reductase (thioredoxin) (EC 1.11.1.15, 1.11.1.16), encoded by g.29662.CDS.746 or g.29662.CDS.224.
Subsystem: ROS detoxification

- L-tartrate → H2O + Oxaloacetate in the cytosol. L(+)-tartrate dehydratase (EC 4.2.1.32), encoded by g.29662.CDS.1208 or g.29662.CDS.1329.
Subsystem: Glyoxylate and dicarboxylate metabolism

- H+ + NADPH + Oxidized thioredoxin ⇌ NADP+ + Reduced thioredoxin in the cytosol. Thioredoxin reductase (EC 1.8.1.9), encoded by g.29662.CDS.408.
Subsystem: Sulfur metabolism

- N-[(R)-pantothenoyl]-L-cysteinate + ATP ⇌ N-((R)-4-Phosphopantothenoyl)-L-cysteine + ADP + H+ in the cytosol. ATP:Pantothenate 4-Phosphotransferase (EC 2.7.1.33), encoded by g.29662.CDS.368.
Subsystem: CoA catabolism